Model Exported from COBRA Toolbox (emilpaulitz/PCM): lipid remodeling, heat shock stress
Organism: Arabidopsis thaliana
4 reactions and 1 gene.

1. heat Inducible Lipase, EC 3.1.1.-
   H2O, water [chloroplast] + [GL0501] MGDG(18:3(9Z,12Z,15Z)/16:2(7Z,10Z)), prokaryotic [chloroplastMembrane] → H+, proton [chloroplast] + [FA0101] FA 18:3(9Z,12Z,15Z) [chloroplastMembrane] + [GL0401] MGMG(0:0/16:2(7Z,10Z)) [chloroplast]
   Genes: lcl_NC_003071.7_prot_NP_180727.1_4362

2. heat Inducible Lipase, EC 3.1.1.-
   H2O, water [chloroplast] + [GL0501] MGDG(18:3(9Z,12Z,15Z)/16:3(7Z,10Z,13Z)), prokaryotic [chloroplastMembrane] → H+, proton [chloroplast] + [FA0101] FA 18:3(9Z,12Z,15Z) [chloroplastMembrane] + [GL0401] MGMG(0:0/16:3(7Z,10Z,13Z)) [chloroplast]
   Genes: lcl_NC_003071.7_prot_NP_180727.1_4362

3. heat Inducible Lipase, EC 3.1.1.-
   H2O, water [chloroplast] + [GL0501] MGDG(18:2(9Z,12Z)_18:3(9Z,12Z,15Z)) [chloroplastMembrane] → H+, proton [chloroplast] + [FA0101] FA 18:3(9Z,12Z,15Z) [chloroplastMembrane] + [GL0401] MGMG(0:0/18:2(9Z,12Z)) [chloroplast]
   Genes: lcl_NC_003071.7_prot_NP_180727.1_4362

4. heat Inducible Lipase, EC 3.1.1.-
   H2O, water [chloroplast] + [GL0501] MGDG(18:3(9Z,12Z,15Z)/18:3(9Z,12Z,15Z)) [chloroplastMembrane] → H+, proton [chloroplast] + [FA0101] FA 18:3(9Z,12Z,15Z) [chloroplastMembrane] + [GL0401] MGMG(0:0/18:3(9Z,12Z,15Z)) [chloroplast]
   Genes: lcl_NC_003071.7_prot_NP_180727.1_4362